Tetrahydrobiopterin metabolism in Clostridiaceae nov ERR2230154
Subsystem of AGORA2 Clostridiaceae nov ERR2230154, a genome-scale metabolic model of Clostridiaceae nov ERR2230154, version 2.01. It holds 3 reactions and 2 genes.

1. 6, 7-Dihydropteridine Reductase (DHPR), EC 1.5.1.34
   6,7-dihydrobiopterin + H+ + NADH -> NAD+ + 5,6,7,8-tetrahydrobiopterin  (cytosol)
   Genes: ERR2230154.contigs.RAST.CDS.3241

2. GTP Cyclohydrolase I (GTPCI), EC 3.5.4.16
   GTP + H2O -> 7,8-dihydroneopterin 3-triphosphate(4-) + Formate + H+  (cytosol)
   Genes: ERR2230154.contigs.RAST.CDS.2409

3. NADPH:6, 7-Dihydropteridine Oxidoreductase Ec:1.5.1.34 (r0398)
   6,7-dihydrobiopterin + H+ + NADPH -> NADP+ + 5,6,7,8-tetrahydrobiopterin  (cytosol)
   Genes: ERR2230154.contigs.RAST.CDS.3241